Aminoacyl-tRNA biosynthesis in Burkholderia sp. YI23
Subsystem of Path2Models BMID000000141872, a genome-scale metabolic model of Burkholderia sp. YI23. It holds 24 reactions and 30 genes.
The model assigns no subsystems; reactions are grouped by the KEGG pathway of their KEGG reaction, so a group may be only a fragment of its pathway. Arrows are two-way because the pipeline did not curate directions.

1. selenophosphate:L-seryl-tRNASec selenium transferase, EC 2.9.1.1
   H(+) + phosphate + L-selenocysteinyl-tRNA(Sec) <=> selenophosphate + L-seryl-tRNA(Sec)  (intracellular)
   Genes: BYI23_B000370

2. L-serine:tRNASec ligase (AMP-forming), EC 6.1.1.11
   H(+) + ATP + L-serine + tRNA(Sec) <=> diphosphate(3-) + AMP + L-seryl-tRNA(Sec)  (intracellular)
   Genes: BYI23_A006450

3. L-glutamate:tRNA(Glu) ligase (AMP-forming), EC 6.1.1.17, 6.1.1.24
   ATP + L-glutamate + tRNA(Glu) <=> diphosphate(3-) + AMP + L-glutamyl-tRNA(Glu)  (intracellular)
   Genes: BYI23_A016450

4. Glu-tRNA(Gln):L-glutamine amido-ligase(ADP-forming), EC 6.3.5.7
   H2O + ATP + L-glutamine zwitterion + L-glutamyl-tRNA(Glu) <=> 2 H(+) + ADP + L-glutamate + Gln-tRNA(Gln) + phosphate  (intracellular)
   Genes: BYI23_A000390 or BYI23_A000400 or BYI23_A000410 or BYI23_A006920 or BYI23_C002920 or BYI23_C004790

5. L-Glutamine:tRNA(Gln) ligase (AMP-forming), EC 6.1.1.18
   H(+) + diphosphate(3-) + AMP + Gln-tRNA(Gln) <=> ATP + L-glutamine zwitterion + tRNA(Gln)  (intracellular)
   Genes: BYI23_A018340

6. Asp-tRNA(Asn):L-glutamine amido-ligase (ADP-forming), EC 6.3.5.6
   H2O + ATP + L-glutamine zwitterion + L-aspartyl-tRNA(Asn) <=> 2 H(+) + ADP + L-glutamate + Asn-tRNA(Asn) + phosphate  (intracellular)
   Genes: BYI23_A000390 or BYI23_A000400 or BYI23_A000410 or BYI23_A006920 or BYI23_C002920 or BYI23_C004790

7. L-Isoleucine:tRNA(Ile) ligase (AMP-forming), EC 6.1.1.5
   H(+) + diphosphate(3-) + AMP + L-isoleucyl-tRNA(Ile) <=> L-isoleucine zwitterion + ATP + tRNA(Ile)  (intracellular)
   Genes: BYI23_A005430

8. L-Histidine:tRNA(His) ligase (AMP-forming), EC 6.1.1.21
   H(+) + diphosphate(3-) + AMP + L-histidyl-tRNA(His) <=> L-histidine zwitterion + ATP + tRNA(His)  (intracellular)
   Genes: BYI23_A015450

9. L-Phenylalanine:tRNA(Ala) ligase (AMP-forming), EC 6.1.1.20
   H(+) + diphosphate(3-) + AMP + L-phenylalanyl-tRNA(Phe) <=> ATP + tRNA(Phe) + L-phenylalanine  (intracellular)
   Genes: BYI23_A010030 or BYI23_A010040

10. L-Arginine:tRNA(Arg) ligase (AMP-forming), EC 6.1.1.19
   2 H(+) + diphosphate(3-) + AMP + Arg-tRNA(Arg) <=> ATP + L-argininium(1+) + tRNA(Arg)  (intracellular)
   Genes: BYI23_A001310

11. L-Cysteine:tRNA(Cys) ligase (AMP-forming), EC 6.1.1.16
   H(+) + ATP + L-cysteine zwitterion + tRNA(Cys) <=> diphosphate(3-) + AMP + L-cysteinyl-tRNA(Cys)  (intracellular)
   Genes: BYI23_A017340

12. glycine:tRNA(Gly) ligase (AMP-forming), EC 6.1.1.14
   H(+) + diphosphate(3-) + AMP + glycyl-tRNA(Gly) <=> glycine + ATP + tRNA(Gly)  (intracellular)
   Genes: BYI23_A003970 or BYI23_A003980

13. L-Aspartate:tRNA(Asp) ligase (AMP-forming), EC 6.1.1.12, 6.1.1.23
   ATP + L-aspartate(1-) + tRNA(Asp) <=> diphosphate(3-) + AMP + L-aspartyl-tRNA(Asn)  (intracellular)
   Genes: BYI23_A003030

14. L-Serine:tRNA(Ser) ligase (AMP-forming), EC 6.1.1.11
   H(+) + diphosphate(3-) + AMP + L-seryl-tRNA(Ser) <=> ATP + L-serine + tRNA(Ser)  (intracellular)
   Genes: BYI23_A006450

15. L-Methionine:tRNAMet ligase (AMP-forming), EC 6.1.1.10
   H(+) + diphosphate(3-) + AMP + Met-tRNA(Met) <=> ATP + L-methionine zwitterion + tRNA(Met)  (intracellular)
   Genes: BYI23_A006150

16. L-Valine:tRNAVal ligase (AMP-forming), EC 6.1.1.9
   H(+) + diphosphate(3-) + AMP + L-valyl-tRNA(Val) <=> L-valine zwitterion + ATP + tRNA(Val)  (intracellular)
   Genes: BYI23_A018130

17. L-Alanine:tRNA(Ala) ligase (AMP-forming), EC 6.1.1.7
   H(+) + diphosphate(3-) + AMP + Ala-tRNA(Ala) <=> ATP + L-alanine zwitterion + tRNA(Ala)  (intracellular)
   Genes: BYI23_A018320

18. L-Lysine:tRNALys ligase (AMP-forming), EC 6.1.1.6
   H(+) + ATP + L-lysinium(1+) + MNXM95609 <=> diphosphate(3-) + AMP + L-lysyl-tRNA(Lys)  (intracellular)
   Genes: BYI23_A017740

19. L-Leucine:tRNA(Leu) ligase (AMP-forming), EC 6.1.1.4
   H(+) + diphosphate(3-) + AMP + Leu-tRNA(Leu) <=> L-leucine zwitterion + ATP + tRNA(Leu)  (intracellular)
   Genes: BYI23_A022010

20. L-Threonine:tRNA(Thr) ligase (AMP-forming), EC 6.1.1.3
   H(+) + diphosphate(3-) + AMP + L-threonyl-tRNA(Thr) <=> L-threonine zwitterion + ATP + tRNA(Thr)  (intracellular)
   Genes: BYI23_A009990

21. L-Tryptophan -tRNA(Trp) ligase (AMP-forming), EC 6.1.1.2
   H(+) + diphosphate(3-) + AMP + L-tryptophyl-tRNA(Trp) <=> ATP + tRNA(Trp) + L-tryptophan zwitterion  (intracellular)
   Genes: BYI23_A017520

22. L-Tyrosine:tRNA(Tyr) ligase (AMP-forming), EC 6.1.1.1
   H(+) + diphosphate(3-) + AMP + L-tyrosyl-tRNA(Tyr) <=> ATP + L-tyrosine zwitterion + tRNA(Tyr)  (intracellular)
   Genes: BYI23_A003310

23. L-proline:tRNA(Pro) ligase (AMP-forming), EC 6.1.1.15
   H(+) + diphosphate(3-) + AMP + L-prolyl-tRNA(Pro) <=> L-proline + ATP + tRNA(Pro)  (intracellular)
   Genes: BYI23_A022590

24. 10-Formyltetrahydrofolate:L-methionyl-tRNA N-formyltransferase, EC 2.1.2.9
   (6S)-5,6,7,8-tetrahydrofolate + N-formylmethionyl-tRNA(fMet) <=> 10-formyltetrahydrofolate(2-) + Met-tRNA(Met)  (intracellular)
   Genes: BYI23_A000210 or BYI23_A011790

Genes: BYI23_B000370, BYI23_A000210, BYI23_A011790, BYI23_A016450, BYI23_A005430, BYI23_A015450, BYI23_A010030, BYI23_A010040, BYI23_A001310, BYI23_A018340, BYI23_A017340, BYI23_A003970, BYI23_A003980, BYI23_A003030, BYI23_A006450, BYI23_A006150, BYI23_A018130, BYI23_A018320, BYI23_A017740, BYI23_A022010, BYI23_A009990, BYI23_A017520, BYI23_A003310, BYI23_A022590, BYI23_A000390, BYI23_A000400, BYI23_A000410, BYI23_A006920, BYI23_C002920, BYI23_C004790